1382926.3 (emmamglass/PATHGENN): Arginine and proline metabolism
Organism: Helicobacter pylori oki828
18 reactions and 15 genes.
The model file names no subsystems; reactions are grouped by the subsystem or pathway that their identifiers have in BiGG, VMH, KEGG or MetaCyc, so a group may be only a fragment of its pathway.
Gene identifiers with a prefix, such as hpf:HPF30_0355, appear to be sequence matches in KEGG and can belong to other species.

reaction | equation | compartment | EC | gene rule | PMID
ARGDC | L-Arginine + H+ ⇌ Agmatine + CO2 | cytosol | 4.1.1.19 | hpf:HPF30_0355 | -
AGMATINE-DEIMINASE-RXN | H2O + Agmatine → NH3 + N-Carbamoylputrescine | cytosol | 3.5.3.12 | hpyh:HPOKI828_07800 | -
N-Carbamoylputrescine amidohydrolase | N-Carbamoylputrescine + H2O + 2 H+ → Putrescine + CO2 + NH3 | cytosol | 3.5.1.53 | hpyh:HPOKI828_03830 | -
ARGINASE-RXN | H2O + L-Arginine ⇌ Ornithine + Urea | cytosol | 3.5.3.1 | hpyh:HPOKI828_07720 | -
4-Guanidinobutanamide amidohydrolase | 4-Guanidinobutanamide + H2O → 4-Guanidinobutanoate + NH3 | cytosol | 3.5.1.4 | hpys:HPSA20_0327 or vei:Veis_0353 | -
1-pyrroline-5-carboxylate reductase | L-Proline + NADP ⇌ 1-Pyrroline-5-carboxylate + NADPH + 2 H+ | cytosol | 1.5.1.2 | hpyh:HPOKI828_05770 | -
1-pyrroline-5-carboxylate reductase | NAD + L-Proline ⇌ NADH + 2 H+ + 1-Pyrroline-5-carboxylate | cytosol | 1.5.1.2 | hpyh:HPOKI828_05770 | -
HPROa | trans-4-Hydroxy-L-proline + NAD ⇌ 3-Hydroxy-L-1-pyrroline-5-carboxylate + NADH + 2 H+ | cytosol | 1.5.1.2 | hpyh:HPOKI828_05770 | -
L-hydroxyproline dehydrogenase (NADP) | NADP + trans-4-Hydroxy-L-proline ⇌ NADPH + 2 H+ + 3-Hydroxy-L-1-pyrroline-5-carboxylate | cytosol | 1.5.1.2 | hpyh:HPOKI828_05770 | -
L-Glutamate 5-semialdehyde:NAD+ oxidoreductase | L-Glutamate5-semialdehyde + H2O + NAD ⇌ NADH + L-Glutamate + 2 H+ | cytosol | 1.2.1.88, 1.5.1.12 | hpyg:HPOKI673_00325 | -
Amino-Acid N-Acetyltransferase | Acetyl-CoA + L-Glutamate → N-Acetyl-L-glutamate + CoA + H+ | cytosol | 2.3.1.1 | hya:HY04AAS1_1095 | -
L-erythro-4-Hydroxyglutamate:2-oxoglutarate aminotransferase | (2S,4R)-2-amino-4-hydroxypentanedioate + 2-Oxoglutarate ⇌ (2R)-2-hydroxy-4-oxopentanedioate + L-Glutamate | cytosol | 2.6.1.1, 2.6.1.23 | hpye:HPOKI154_03425 | -
L-erythro-4-Hydroxyglutamate:NAD+ oxidoreductase | 4-Hydroxy-L-glutamate + NADH + 2 H+ ⇌ L-4-Hydroxyglutamatesemialdehyde + H2O + NAD | cytosol | 1.5.1.12, 1.5.99.8 | hpyg:HPOKI673_00325 | -
Proline Racemase | L-Proline → D-Proline | cytosol | 5.1.1.4 | hdi:HDIA_0807 | -
carboxyspermidine carboxy-lyase (spermidine-forming) | (2S)-2-amino-5-[(3-aminopropyl)amino]pentanoate + H+ → CO2 + Spermidine | cytosol | 4.1.1.-, 4.1.1.96 | hpyh:HPOKI828_07950 | -
carboxynorspermidine carboxy-lyase (norspermidine-forming) | (2S)-2-amino-4-[(3-aminopropyl)amino]butanoate + H+ → Bis(3-aminopropyl)amine + CO2 | cytosol | 4.1.1.-, 4.1.1.96 | hpyh:HPOKI828_07950 | -
Creatinine iminohydrolase | Creatinine + H2O + H+ ⇌ N-Methylhydantoin + NH3 | cytosol | 3.5.4.1, 3.5.4.21 | loki:Lokiarch_40350 | -
N-Methylimidazolidine-2,4-dione amidohydrolase (ATP-hydrolysing) | N-Methylhydantoin + 2 H2O + ATP → N-Carbamoylsarcosine + ADP + Phosphate + 2 H+ | cytosol | 3.5.2.14 | bts:Btus_1120 or hpy:HP0695 | -